Lipopolysaccharide biosynthesis in Bacteroides thetaiotaomicron dnLKV9
Subsystem of AGORA2 Bacteroides thetaiotaomicron dnLKV9, a genome-scale metabolic model of Bacteroides thetaiotaomicron dnLKV9, version 2.01. It holds 30 reactions and 19 genes.

1. 3-deoxy-D-manno-octulosonic-acid 8-phosphate synthease, reversible (KDOPSr), EC 2.5.1.55
   D-Arabinose 5-phosphate + H2O + Phosphoenolpyruvate ⇌ 3-Deoxy-D-manno-octulosonate 8-phosphate + phosphate  (cytosol)
   Genes: C799_RS11905

2. 3-deoxy-manno-octulosonate-8-phosphatase (KDOPP), EC 3.1.3.45
   H2O + 3-Deoxy-D-manno-octulosonate 8-phosphate → 3-Deoxy-D-manno-2-octulosonate + phosphate  (cytosol)
   Genes: WP_008763372.1 or C799_RS22025

3. 3-deoxy-manno-octulosonate cytidylyltransferase (KDOCT2), EC 2.7.7.38
   CTP + 3-Deoxy-D-manno-2-octulosonate → CMP-3-deoxy-D-manno-octulosonate + Diphosphate  (cytosol)
   Genes: (C799_RS18385 or kdsB [WP_008761419.1]) or (C799_RS03695 or WP_016269491.1)

4. 3-deoxy-D-manno-octulosonic acid transferase (CDOSKT), EC 2.4.99.13
   CMP-3-deoxy-D-manno-octulosonate + KDO-lipid IV(A) ⇌ CMP + H+ + KDO(2)-lipid IV(A)  (cytosol)

5. Endotoxin Synthesis (lauroyl transferase) (EDTXS1), EC 2.3.1.-
   Dodecanoyl-ACP (n-C12:0ACP) + KDO(2)-lipid IV(A) → acyl carrier protein + KDO(2)-lipid IV(A) with laurate  (cytosol)
   Genes: C799_RS10230

6. Endotoxin Synthesis (myristoyl transferase) (EDTXS2), EC 2.3.1.-
   KDO(2)-lipid IV(A) with laurate + Myristoyl-ACP (n-C14:0ACP) → acyl carrier protein + KDO(2)-lipid (A)  (cytosol)

7. heptosyltransferase I (LPS core synthesis) (HEPT1), EC 2.4.1.-
   ADP-L-glycero-D-manno-heptose + KDO(2)-lipid (A) → ADP + H+ + heptosyl-kdo2-lipidA  (cytosol)

8. heptosyltransferase II (LPS core synthesis) (HEPT2), EC 2.4.1.-
   ADP-L-glycero-D-manno-heptose + heptosyl-kdo2-lipidA → ADP + H+ + heptosyl-heptosyl-kdo2-lipidA  (cytosol)

9. LPS heptose kinase I (LPS core synthesis) (HEPK1), EC 2.7.1.166
   ATP + heptosyl-heptosyl-kdo2-lipidA → ADP + H+ + phospho-heptosyl-heptosyl-kdo2-lipidA  (cytosol)

10. heptosyltransferase III (LPS core synthesis) (HEPT3), EC 2.4.1.-
   ADP-L-glycero-D-manno-heptose + phospho-heptosyl-heptosyl-kdo2-lipidA → ADP + H+ + heptosyl-phospho-heptosyl-heptosyl-kdo2-lipidA  (cytosol)

11. LPS heptose kinase II (LPS core synthesis) (HEPK2), EC 2.7.1.167
   ATP + heptosyl-phospho-heptosyl-heptosyl-kdo2-lipidA → ADP + H+ + phospho-heptosyl-phospho-heptosyl-heptosyl-kdo2-lipidA  (cytosol)

12. 3-deoxy-D-manno-octulosonic acid transferase III (LPS core biosynthesis) (MOAT3C), EC 2.4.99.12
   CMP-3-deoxy-D-manno-octulosonate + phospho-heptosyl-phospho-heptosyl-heptosyl-kdo2-lipidA → CMP + H+ + kdo-phospho-heptosyl-phospho-heptosyl-heptosyl-kdo2-lipidA  (cytosol)

13. rhamnosyltransferase I (LPS core biosynthesis) (RHAT1), EC 2.4.1.-
   dTDP-L-rhamnose + kdo-phospho-heptosyl-phospho-heptosyl-heptosyl-kdo2-lipidA → dTDP + H+ + inner core oligosaccharide lipid A (E coli)  (cytosol)

14. glucosyltransferase I (LPS core synthesis) (GLCTR1), EC 2.4.1.-
   inner core oligosaccharide lipid A (E coli) + UDPglucose → glucosyl-inner core oligosaccharide lipid A + H+ + UDP  (cytosol)

15. galactosyltransferase I (LPS core synthesis) (GALT1), EC 2.4.1.-
   glucosyl-inner core oligosaccharide lipid A + UDPglucose → galactosyl-glucosyl-inner core oligosaccharide lipid A + H+ + UDP  (cytosol)

16. glucosyltransferase II (LPS core synthesis) (GLCTR2), EC 2.4.1.-
   galactosyl-glucosyl-inner core oligosaccharide lipid A + UDPglucose → glucosyl-galactosyl-glucosyl-inner core oligosaccharide lipid A + H+ + UDP  (cytosol)

17. glucosyltransferase III (LPS core synthesis) (GLCTR3), EC 2.4.1.-
   glucosyl-galactosyl-glucosyl-inner core oligosaccharide lipid A + UDPglucose → glucosyl-glucosyl-galactosyl-glucosyl-inner core oligosaccharide lipid A + H+ + UDP  (cytosol)

18. heptosyltransferase IV (LPS core synthesis) (HEPT4), EC 2.4.1.56
   ADP-L-glycero-D-manno-heptose + glucosyl-glucosyl-galactosyl-glucosyl-inner core oligosaccharide lipid A → ADP + core oligosaccharide lipid A + H+  (cytosol)

19. 3-deoxy-D-manno-octulosonic acid transferase (MOAT), EC 2.4.99.12
   CMP-3-deoxy-D-manno-octulosonate + 2,3,23-Tetrakis(beta-hydroxymyristoyl)-D-glucosaminyl-1,6-beta-D-glucosamine 1,4-bisphosphate → CMP + H+ + KDO-lipid IV(A)  (cytosol)

20. sedoheptulose 7-phosphate isomerase (reversible) (S7PIr), EC 5.3.1.-
   Sedoheptulose 7-phosphate ⇌ D-Glycero-D-manno-heptose 7-phosphate  (cytosol)

21. D-glycero-D-manno-heptose 7-phosphate kinase (GMHEPK), EC 2.7.1.167, 2.7.7.70
   ATP + D-Glycero-D-manno-heptose 7-phosphate → ADP + D-Glycero-D-manno-heptose 1,7-bisphosphate + H+  (cytosol)

22. D-glycero-D-manno-heptose 1,7-bisphosphate phosphatase (GMHEPPA), EC 3.1.3.82, 3.1.3.83
   D-Glycero-D-manno-heptose 1,7-bisphosphate + H2O → D-Glycero-D-manno-heptose 1-phosphate + phosphate  (cytosol)

23. D-glycero-D-manno-hepose 1-phosphate adenyltransferase (GMHEPAT), EC 2.7.1.167, 2.7.7.70
   ATP + D-Glycero-D-manno-heptose 1-phosphate + H+ → ADP-D-glycero-D-manno-heptose + Diphosphate  (cytosol)

24. ADP-D-glycero-D-manno-heptose epimerase (AGMHE), EC 5.1.3.20
   ADP-D-glycero-D-manno-heptose → ADP-L-glycero-D-manno-heptose  (cytosol)

25. dTDP-4-dehydrorhamnose reductase, reversible (TDPDRRr), EC 1.1.1.133
   dTDP-4-dehydro-6-deoxy-L-mannose(2-) + H+ + NADPH ⇌ dTDP-L-rhamnose + NADP+  (cytosol)
   Genes: (C799_RS22250 or C799_RS18230 or C799_RS15815 or C799_RS18495) or (C799_RS18495 or C799_RS15815 or C799_RS18230 or C799_RS22250)

26. UDP-3-O-acetylglucosamine deacetylase (UHGADA), EC 3.5.1.108
   H2O + UDP-3-O-(3-hydroxytetradecanoyl)-N-acetylglucosamine → Acetate + UDP-3-O-(3-hydroxytetradecanoyl)-D-glucosamine  (cytosol)
   Genes: FE838_RS10525 [WP_008759880.1]

27. UDP-3-O-(3-hydroxymyristoyl)glucosamine acyltransferase (U23GAAT), EC 2.3.1.191
   (R)-3-Hydroxytetradecanoyl-[acyl-carrier protein] + UDP-3-O-(3-hydroxytetradecanoyl)-D-glucosamine → acyl carrier protein + H+ + UDP-2,3-bis(3-hydroxytetradecanoyl)glucosamine  (cytosol)
   Genes: C799_RS10955

28. Lipid A disaccaride synthase (LPADSS), EC 2.4.1.182
   2,3-Bis(3-hydroxytetradecanoyl)-beta-D-glucosaminyl 1-phosphate + UDP-2,3-bis(3-hydroxytetradecanoyl)glucosamine → H+ + Lipid A Disaccharide + UDP  (cytosol)
   Genes: WP_016269489.1 or C799_RS03705

29. Tetraacyldisaccharide 4kinase (TDSK), EC 2.7.1.130
   ATP + Lipid A Disaccharide → ADP + H+ + 2,3,23-Tetrakis(beta-hydroxymyristoyl)-D-glucosaminyl-1,6-beta-D-glucosamine 1,4-bisphosphate  (cytosol)
   Genes: WP_016269669.1 or C799_RS02175

30. UDP-sugar hydrolase (USHD), EC 3.6.1.45
   H2O + UDP-2,3-bis(3-hydroxytetradecanoyl)glucosamine → 2 H+ + 2,3-Bis(3-hydroxytetradecanoyl)-beta-D-glucosaminyl 1-phosphate + UMP  (cytosol)
   Genes: C799_RS01195

Genes: C799_RS10230, C799_RS18385, kdsB, C799_RS03695, WP_016269491.1, WP_008763372.1, C799_RS22025, C799_RS11905, WP_016269489.1, C799_RS03705, C799_RS22250, C799_RS18230, C799_RS15815, C799_RS18495, WP_016269669.1, C799_RS02175, C799_RS10955, FE838_RS10525, C799_RS01195